One subsystem of AGORA2 Clostridium paraputrificum AGR2156, a genome-scale metabolic model of Clostridium paraputrificum AGR2156, version 2.01: 9 reactions and 16 genes.

- 5-amino-1-(5-phospho-D-ribosyl)imidazole + Water => 4-Amino-5-hydroxymethyl-2-methylpyrimidine + glycolaldehyde + 0.5 O2 + hydrogenphosphate in the cytosol. 4-amino-5-hydroxymethyl-2-methylpyrimidine synthetase, encoded by g.208693.CDS.2844.
- 4-Amino-5-hydroxymethyl-2-methylpyrimidine + ATP => 4-Amino-2-methyl-5-phosphomethylpyrimidine + ADP + proton in the cytosol. hydroxymethylpyrimidine kinase (ATP) (EC 2.7.1.49), encoded by g.208693.CDS.2843.
- 4-Amino-2-methyl-5-phosphomethylpyrimidine + ATP => 2-Methyl-4-amino-5-hydroxymethylpyrimidine diphosphate + ADP in the cytosol. phosphomethylpyrimidine kinase (EC 2.7.4.7), encoded by g.208693.CDS.2843.
- 2-Methyl-4-amino-5-hydroxymethylpyrimidine diphosphate + 4-Methyl-5-(2-phosphoethyl)-thiazole + proton => Diphosphate + Thiamin monophosphate in the cytosol. thiamine-phosphate diphosphorylase (EC 2.5.1.3), encoded by g.208693.CDS.2682 or g.208693.CDS.2458.
- ATP + Thiamin monophosphate => ADP + Thiamine diphosphate in the cytosol. thiamine-phosphate kinase (EC 2.7.4.16), encoded by g.208693.CDS.3356.
- ATP + L-cysteine + 1-deoxy-D-xylulose 5-phosphate + L-tyrosine => 4-Hydroxy-benzyl alcohol + 4-Methyl-5-(2-phosphoethyl)-thiazole + L-alanine + AMP + Carbon dioxide + Water + proton + Diphosphate in the cytosol. thiazole phosphate synthesis, encoded by g.208693.CDS.2743 and (g.208693.CDS.3017 or g.208693.CDS.242 or g.208693.CDS.227 or g.208693.CDS.1025) and unknown gene and g.208693.CDS.2588 and g.208693.CDS.2062 and g.208693.CDS.2376.
- ATP + Thiamin => AMP + proton + Thiamine diphosphate in the cytosol. Thiamin Pyrophosphokinase (Ec 2.7.6.2), encoded by g.208693.CDS.1716.
- Water + Thiamin => 4-Amino-5-hydroxymethyl-2-methylpyrimidine + 4-Methyl-5-(2-hydroxyethyl)-thiazole + proton in the cytosol. thiaminase (EC 3.5.99.2), encoded by g.208693.CDS.3110.
- 4-Methyl-5-(2-hydroxyethyl)-thiazole + ATP => 4-Methyl-5-(2-phosphoethyl)-thiazole + ADP + proton in the cytosol. hydroxyethylthiazole kinase (EC 2.7.1.50), encoded by g.208693.CDS.2943.

Genes: g.208693.CDS.2844, g.208693.CDS.2943, g.208693.CDS.2843, g.208693.CDS.2743, g.208693.CDS.3017, g.208693.CDS.242, g.208693.CDS.227, g.208693.CDS.1025, g.208693.CDS.2588, g.208693.CDS.2062, g.208693.CDS.2376, g.208693.CDS.1716, g.208693.CDS.3110, g.208693.CDS.3356, g.208693.CDS.2682, g.208693.CDS.2458

Subsystem: Thiamine metabolism